A KEGG organism pathway
Organism: Rhodopseudomonas palustris BisA53 (Prokaryotes > Bacteria > Alphaproteobacteria > Rhodopseudomonas)
The steps and any description are KEGG's general ones. This genome's genes are matched to them by orthology.

[Reactions]
  3-Oxo-OPC8-CoA => OPC6-CoA. OPC6-CoA + Acetyl-CoA <=> CoA + 3-Oxo-OPC8-CoA (R07891, EC 2.3.1.16). Catalysed by acetyl-CoA acyltransferase: RPE_3778, RPE_3827.
  3-Oxo-OPC6-CoA => OPC4-CoA. OPC4-CoA + Acetyl-CoA <=> CoA + 3-Oxo-OPC6-CoA (R07895, EC 2.3.1.16). Catalysed by acetyl-CoA acyltransferase: RPE_3778, RPE_3827.
  3-Oxo-OPC4-CoA => (+)-7-Isojasmonic acid CoA. (+)-7-Isojasmonic acid CoA + Acetyl-CoA <=> CoA + 3-Oxo-OPC4-CoA (R07899, EC 2.3.1.16). Catalysed by acetyl-CoA acyltransferase: RPE_3778, RPE_3827.

The pathway described above: alpha-Linolenic acid metabolism - Rhodopseudomonas palustris BisA53
KEGG pathway rpe00592
Class: Metabolism > Lipid metabolism
